Histidine metabolism - Lysinibacillus sp. RS11
KEGG pathway lyr00340
Organism: Lysinibacillus sp. RS11 (Prokaryotes > Bacteria > Bacilli > Lysinibacillus)
Genes are placed on KEGG's reference pathway by orthology. The organism may not use every step.
Only part of this genome's gene assignments is listed here.
Class: Metabolism > Amino acid metabolism

Histidine biosynthesis, PRPP => histidine (module M00026, complete in this genome)
1. 5-Phospho-alpha-D-ribose 1-diphosphate <=> 1-(5-Phospho-D-ribosyl)-ATP. 1-(5-Phospho-D-ribosyl)-ATP + Diphosphate <=> ATP + 5-Phospho-alpha-D-ribose 1-diphosphate (R01071, EC 2.4.2.17). Catalysed by ATP phosphoribosyltransferase: hisG (AB9L17_20825).
2. 1-(5-Phospho-D-ribosyl)-ATP => Phosphoribosyl-AMP. 1-(5-Phospho-D-ribosyl)-ATP + H2O <=> Phosphoribosyl-AMP + Diphosphate (R04035, EC 3.6.1.31). Catalysed by phosphoribosyl-AMP cyclohydrolase / phosphoribosyl-ATP pyrophosphohydrolase: hisIE (AB9L17_20800).
3. Phosphoribosyl-AMP => 5-(5-Phospho-D-ribosylaminoformimino)-1-(5-phosphoribosyl)-imidazole-4-carboxamide. Phosphoribosyl-AMP + H2O <=> 5-(5-Phospho-D-ribosylaminoformimino)-1-(5-phosphoribosyl)-imidazole-4-carboxamide (R04037, EC 3.5.4.19). Catalysed by phosphoribosyl-AMP cyclohydrolase / phosphoribosyl-ATP pyrophosphohydrolase: hisIE.
4. 5-(5-Phospho-D-ribosylaminoformimino)-1-(5-phosphoribosyl)-imidazole-4-carboxamide => N-(5'-Phospho-D-1'-ribulosylformimino)-5-amino-1-(5''-phospho-D-ribosyl)-4-imidazolecarboxamide. Reaction R04640.
5. N-(5'-Phospho-D-1'-ribulosylformimino)-5-amino-1-(5''-phospho-D-ribosyl)-4-imidazolecarboxamide => D-erythro-1-(Imidazol-4-yl)glycerol 3-phosphate. N-(5'-Phospho-D-1'-ribulosylformimino)-5-amino-1-(5''-phospho-D-ribosyl)-4-imidazolecarboxamide + L-Glutamine <=> D-erythro-1-(Imidazol-4-yl)glycerol 3-phosphate + 1-(5'-Phosphoribosyl)-5-amino-4-imidazolecarboxamide + L-Glutamate (R04558, EC 4.3.2.10). Catalysed by imidazole glycerol-phosphate synthase subunit HisH: hisH (AB9L17_20810).
6. D-erythro-1-(Imidazol-4-yl)glycerol 3-phosphate => 3-(Imidazol-4-yl)-2-oxopropyl phosphate. Reaction R03457.
7. 3-(Imidazol-4-yl)-2-oxopropyl phosphate <=> L-Histidinol phosphate. L-Histidinol phosphate + 2-Oxoglutarate <=> 3-(Imidazol-4-yl)-2-oxopropyl phosphate + L-Glutamate (R03243, EC 2.6.1.9). Catalysed by histidinol-phosphate aminotransferase: hisC (AB9L17_07440).
8. L-Histidinol phosphate => L-Histidinol. Reaction R03013.
9. L-Histidinol => L-Histidinal. L-Histidinol + NAD+ <=> L-Histidinal + NADH + H+ (R03012, EC 1.1.1.23). Catalysed by histidinol dehydrogenase: hisD (AB9L17_20820).
10. L-Histidinal => L-Histidine. L-Histidinal + H2O + NAD+ <=> L-Histidine + NADH + H+ (R01163, EC 1.1.1.23). Catalysed by histidinol dehydrogenase: hisD.

Histidine degradation, histidine => N-formiminoglutamate => glutamate (module M00045, partly present)
1. L-Histidine => Urocanate. L-Histidine <=> Urocanate + Ammonia (R01168, EC 4.3.1.3). Catalysed by histidine ammonia-lyase: hutH (AB9L17_01165).
2. Urocanate => 4-Imidazolone-5-propanoate. 4-Imidazolone-5-propanoate <=> Urocanate + H2O (R02914, EC 4.2.1.49). Catalysed by urocanate hydratase: hutU (AB9L17_01175).
3. 4-Imidazolone-5-propanoate => N-Formimino-L-glutamate. 4-Imidazolone-5-propanoate + H2O <=> N-Formimino-L-glutamate (R02288, EC 3.5.2.7). Catalysed by imidazolonepropionase: hutI (AB9L17_01180).
4. N-Formimino-L-glutamate => N-Formyl-L-glutamate. Reaction R02286.
5. N-Formyl-L-glutamate => L-Glutamate. Reaction R00525.

Modules complete in this genome
Histidine biosynthesis, PRPP => histidine (M00026)
